Organism: Homo sapiens
Category: Metabolic

## Description
A triglyceride (TG, triacylglycerol, TAG, or triacylglyceride) is an ester derived from glycerol and three fatty acids. Triglycerides are the main constituents of body fat in humans and other animals, as well as vegetable fat. They are also present in the blood to enable the bidirectional transference of adipose fat and blood glucose from the liver, and are a major component of human skin oils. (Wikipedia) De novo biosynthesis of triglycerides is also known as the phosphatidic acid pathway, and it is mainly associated with the liver and adipose tissue. All membrane-localized enzymes are coloured dark green in the image. First, dihydroxyacetone phosphate (or glycerone phosphate) from glycolysis is used by the cytosolic enzyme glycerol-3-phosphate dehydrogenase [NAD(+)] to synthesize sn-glycerol 3-phosphate. Second, the mitochondrial outer membrane enzyme glycerol-3-phosphate acyltransferase esterifies an acyl-group to the sn-1 position of sn-glycerol 3-phosphate to form 1-acyl-sn-glycerol 3-phosphate (lysophosphatidic acid or LPA). The next three steps are localized to the endoplasmic reticulum membrane. The enzyme 1-acyl-sn-glycerol-3-phosphate acyltransferase converts LPA into phosphatidic acid (1,2-diacyl-sn-glycerol 3-phosphate) by esterifying an acyl-group to the sn-2 position of the glycerol backbone. Next, magnesium-dependent phosphatidate phosphatase catalyzes the conversion of phosphatidic acid into diacylglycerol. Last, the enzyme diacylglycerol O-acyltransferase synthesizes triacylglycerol from diacylglycerol and a fatty acyl-CoA.

## Steps
1. NADH + Dihydroxyacetone phosphate + Hydrogen Ion => NAD + Glycerol 3-phosphate; enzyme: Glycerol-3-phosphate dehydrogenase [NAD(+)], cytoplasmic (GPD1)
2. Oleoyl-CoA + Glycerol 3-phosphate => Coenzyme A + LPA(18:1(9Z)/0:0); enzyme: Glycerol-3-phosphate acyltransferase 1, mitochondrial (GPAM)
3. LPA(18:1(9Z)/0:0) + Palmityl-CoA => Coenzyme A + PA(18:1(9Z)/16:0); enzyme: 1-acyl-sn-glycerol-3-phosphate acyltransferase alpha (AGPAT1)
4. Water + PA(18:1(9Z)/16:0) => DG(18:1(9Z)/16:0/0:0) + Phosphate; enzyme: Phosphatidate phosphatase LPIN1 (LPIN1)
5. DG(18:1(9Z)/16:0/0:0) + Eicosatetraenoyl-CoA => Coenzyme A + TG(18:1(9Z)/16:0/20:4(8Z,11Z,14Z,17Z)); enzyme: Diacylglycerol O-acyltransferase 1 (DGAT1)

## Linked pathways
Glycolysis via Dihydroxyacetone phosphate

## Proteins
1-acyl-sn-glycerol-3-phosphate acyltransferase alpha (AGPAT1, Q99943); Diacylglycerol O-acyltransferase 1 (DGAT1, O75907); Glycerol-3-phosphate acyltransferase 1, mitochondrial (GPAM, Q9HCL2); Glycerol-3-phosphate dehydrogenase [NAD(+)], cytoplasmic (GPD1, P21695); Phosphatidate phosphatase LPIN1 (LPIN1, Q14693)

## Metabolites
Coenzyme A; DG(18:1(9Z)/16:0/0:0); Dihydroxyacetone phosphate; Eicosatetraenoyl-CoA; Glycerol 3-phosphate; Hydrogen Ion; LPA(18:1(9Z)/0:0); NAD; NADH; Oleoyl-CoA; PA(18:1(9Z)/16:0); Palmityl-CoA; Phosphate; TG(18:1(9Z)/16:0/20:4(8Z,11Z,14Z,17Z)); Water

## References
PMID 18238778, PMID 21873652, PMID 16214399, PMID 8944226, PMID 24549054, PMID 7772607, PMID 14702039, PMID 17974005

Pathway: De Novo Triacylglycerol Biosynthesis TG(18:1(9Z)/16:0/20:4(8Z,11Z,14Z,17Z)) (SMP0022180, PW023055)